Propanoate metabolism in Actinobacillus pleuropneumoniae serovar 7 str AP76
Subsystem of AGORA2 Actinobacillus pleuropneumoniae serovar 7 str AP76, a genome-scale metabolic model of Actinobacillus pleuropneumoniae serovar 7 str AP76, version 2.01. It holds 7 reactions and 16 genes.

1. 2-Hydroxybutyrate:NAD+ Oxidoreductase (2HBO), EC 1.1.1.27
   2-Hydroxybutyrate + Nicotinamide adenine dinucleotide <=> 2-Oxobutanoate + proton + Nicotinamide adenine dinucleotide - reduced  (cytosol)
   Genes: APP7_RS10145

2. 2-Oxobutanoate formate lyase (OBTFL), EC 2.3.1.54
   2-Oxobutanoate + Coenzyme A => Formate + Propanoyl-CoA  (cytosol)
   Genes: APP7_RS05560 or APP7_RS01955

3. Phosphate acetyltransferase (PTA2), EC 2.3.1.8
   hydrogenphosphate + Propanoyl-CoA => Coenzyme A + Propanoyl phosphate  (cytosol)
   Genes: APP7_RS03485 or WP_005604046.1

4. Propionate kinase (PPAKr), EC 2.7.2.1
   ADP + Propanoyl phosphate <=> ATP + Propionate  (cytosol)
   Genes: APP7_RS03490 or DRF63_RS03465 [WP_005596931.1]

5. 3-Hydroxypropionate Dehydrogenase (3HPPD), EC 1.1.1.59
   3-hydroxypropionate + Nicotinamide adenine dinucleotide <=> proton + 3-oxopropanoate + Nicotinamide adenine dinucleotide - reduced  (cytosol)
   Genes: APP7_RS02800

6. 3-Oxopropanoate:NADP+ oxidoreductase (decarboxylating, CoA-acetylating) (MMSAD5)
   Coenzyme A + 3-oxopropanoate + Nicotinamide adenine dinucleotide phosphate <=> proton + Malonyl-CoA + Nicotinamide adenine dinucleotide phosphate - reduced  (cytosol)
   Genes: WP_005603169.1 or WP_005617709.1 or APP7_RS06490 or APP7_RS00025

7. Acetoacetyl Coenzyme A:Acetate Coa-Transferase (AACOAT), EC 6.2.1.16
   Acetoacetate + ATP + Coenzyme A => Acetoacetyl-CoA + AMP + Diphosphate  (cytosol)
   Genes: (APP7_RS02145 or APP7_RS07825 or fadD [WP_005596418.1] or WP_012478541.1) and unknown gene